One subsystem of AGORA2 Leptotrichia goodfellowii DSM 19756, a genome-scale metabolic model of Leptotrichia goodfellowii DSM 19756, version 2.01: 13 reactions and 14 genes.
Reactions are grouped by the subsystem they have in other AGORA2 strains.

1. S-adenosylhomocysteine nucleosidase reversible, EC 3.2.2.9
   S-Adenosyl-L-homocysteine + H2O ⇌ Adenine + S-Ribosyl-L-homocysteine  (cytoplasm)
   Genes: LEPGO_RS0103610 and LEPGO_RS0103610
   MetaNetX MNXR579

2. S-ribosylhomocysteine cleavage enzyme, EC 4.4.1.21
   S-Ribosyl-L-homocysteine → 4,5-dihydroxy-2,3-pentanedione + L-homocysteine  (cytoplasm)
   Genes: LEPGO_RS0100645
   MetaNetX MNXR4623

3. 5-MethyltetrahydrofolateL-homocysteine S-methyltransferase, EC 2.1.1.13
   5-Methyltetrahydrofolate + L-homocysteine ⇌ H+ + L-methionine + 5,6,7,8-Tetrahydrofolate  (cytoplasm)
   Genes: LEPGO_RS0104960 or LEPGO_RS0104965
   MetaNetX MNXR3495

4. Methionine Adenosyltransferase, EC 2.5.1.6
   ATP + H2O + L-methionine → S-Adenosyl-L-methionine + phosphate + Diphosphate  (cytoplasm)
   Genes: LEPGO_RS0103925
   Rhea 21083; KEGG R00177; MetaNetX MNXR101407

5. L-methionine-S-oxide reductase, reversible, EC 1.8.4.13, 1.8.4.14
   L-Methionine Sulfoxide + Reduced thioredoxin ⇌ H2O + L-methionine + Oxidized thioredoxin  (cytoplasm)
   Genes: LEPGO_RS0110195
   MetaNetX MNXR83306

6. cysteine synthase (Thiosulfate), EC 2.5.1.47
   O-Acetyl-L-serine + Reduced thioredoxin + thiosulfate(2-) ⇌ Acetate + L-cysteine + H+ + Sulfite + Oxidized thioredoxin  (cytoplasm)
   Genes: LEPGO_RS0100495
   MetaNetX MNXR82091

7. Cysteine Desulfhydrase, EC 4.4.1.1
   L-cysteine + H2O → Hydrogen sulfide + Ammonium + Pyruvate  (cytoplasm)
   Genes: LEPGO_RS0109500 or LEPGO_RS0105575 or LEPGO_RS0107190 or LEPGO_RS0110185
   MetaNetX MNXR82085

8. cysteine synthase, EC 2.5.1.47
   O-Acetyl-L-serine + Hydrogen sulfide → Acetate + L-cysteine + H+  (cytoplasm)
   Genes: LEPGO_RS0100495
   MetaNetX MNXR30965

9. Cystathionine G-Lyase, EC 4.4.1.1
   L-cystathionine + H2O → 2-Oxobutanoate + L-cysteine + Ammonium  (cytoplasm)
   Genes: LEPGO_RS0109500
   Rhea 14008; KEGG R01001; MetaNetX MNXR97012

10. cystathionine b-lyase, EC 4.4.1.8
   L-cystathionine + H2O → L-homocysteine + Ammonium + Pyruvate  (cytoplasm)
   Genes: LEPGO_RS0105575 or LEPGO_RS0107190 or LEPGO_RS0110185
   MetaNetX MNXR93712

11. homoserine O-succinyltransferase, EC 2.3.1.46
   L-homoserine + Succinyl-CoA → CoA + O-Succinyl-L-homoserine  (cytoplasm)
   Genes: LEPGO_RS0107780
   MetaNetX MNXR3051

12. Serine acetyltransferase (EC 2.3.1.30)
   Acetyl-CoA + L-serine → O-Acetyl-L-serine + CoA  (cytoplasm)
   Genes: LEPGO_RS0100490
   MetaNetX MNXR4808

13. L-Serine Ammonia-Lyase Ec:4.3.1.17
   L-serine → Ammonium + Pyruvate  (cytoplasm)
   Genes: LEPGO_RS0104920 and LEPGO_RS0104920
   MetaNetX MNXR84190

Genes: LEPGO_RS0103610, LEPGO_RS0109500, LEPGO_RS0105575, LEPGO_RS0107190, LEPGO_RS0110185, LEPGO_RS0100495, LEPGO_RS0107780, LEPGO_RS0103925, LEPGO_RS0110195, LEPGO_RS0104960, LEPGO_RS0104965, LEPGO_RS0100645, LEPGO_RS0100490, LEPGO_RS0104920

Subsystem: Methionine and cysteine metabolism